Peptidoglycan biosynthesis in Lactobacillus crispatus
Subsystem of Lactobacillus crispatus MV-3A-US (Tjmoutinho/Lactobacillus), a genome-scale metabolic model of Lactobacillus crispatus. It holds 7 reactions and 4 genes.
The model file names no subsystems; reactions are grouped by the subsystem or pathway that their identifiers have in BiGG, VMH, KEGG or MetaCyc, so a group may be only a fragment of its pathway.

- ATP + L-Lysine + UDP-N-acetylmuramoyl-L-alanyl-D-glutamate <=> ADP + Phosphate + H+ + UDP-N-acetylmuramoyl-L-alanyl-D-glutamyl-L-lysine in the cytosol. UDP-N-acetylmuramoyl-L-alanyl-D-glutamate:L-lysine gamma-ligase (ADP-forming) (EC 6.3.2.7), encoded by 575597_._3_._peg_._1646.
- H2O + Bactoprenyl diphosphate => Phosphate + 2 H+ + Undecaprenylphosphate in the cytosol. Undecaprenyl-diphosphate phosphohydrolase (EC 3.6.1.27), no gene assigned.
- Undecaprenylphosphate + UDPMurAc(oyl-L-Ala-D-gamma-Glu-L-Lys-D-Ala-D-Ala) <=> UMP + MurAc(oyl-L-Ala-D-gamma-Glu-L-Lys-D-Ala-D-Ala)-diphospho- undecaprenol in the cytosol. UDPMurAc(oyl-L-Ala-D-gamma-Glu-L-Lys-D-Ala-D-Ala):undecaprenyl-phosphate phospho-N-acetylmuramoyl-pentapeptide-transferase (EC 2.7.8.13), encoded by 575597_._3_._peg_._258.
- Undecaprenylphosphate + UDP-N-acetylmuramoyl-L-alanyl-D-glutamyl-6-carboxy-L-lysyl-D-alanyl- D-alanine <=> UMP + Undecaprenyl-diphospho-N-acetylmuramoyl-L-alanyl-D-glutamyl-meso-2-6-diaminopimeloyl-D-alanyl-D-alanine in the cytosol. UDP-N-acetylmuramoyl-L-alanyl-gamma-D-glutamyl-meso-2,6-diaminopimeloyl-D-alanyl-D-alanine:undecaprenyl-phosphate phospho-N-acetylmuramoyl-pentapeptide-transferase (EC 2.7.8.13), encoded by 575597_._3_._peg_._258.
- UDP-N-acetylglucosamine + Undecaprenyl-diphospho-N-acetylmuramoyl-L-alanyl-D-glutamyl-meso-2-6-diaminopimeloyl-D-alanyl-D-alanine <=> UDP + Undecaprenyl-diphospho-N-acetylmuramoyl--N-acetylglucosamine-L-ala-D-glu-meso-2-6-diaminopimeloyl-D-ala-D-ala in the cytosol. UDP-N-acetyl-D-glucosamine:undecaprenyl-diphospho-N-acetylmuramoyl-L-alanyl-gamma-D-glutamyl-meso-2,6-diaminopimeloyl-D-alanyl-D-alanine 4-beta-N-acetylglucosaminlytransferase (EC 2.4.1.227), encoded by 575597_._3_._peg_._260.
- UDP-N-acetylglucosamine + MurAc(oyl-L-Ala-D-gamma-Glu-L-Lys-D-Ala-D-Ala)-diphospho- undecaprenol <=> UDP + Undecaprenyl-diphospho-N-acetylmuramoyl-(N-acetylglucosamine)-L-alanyl-gamma-D-glutamyl-L-lysyl-D-alanyl-D-alanine in the cytosol. UDP-N-acetyl-D-glucosamine:N-acetyl-alpha-D-muramyl(oyl-L-Ala-gamma-D-Glu-L-Lys-D-Ala-D-Ala)-diphosphoundecaprenol 4-beta-N-acetylglucosaminlytransferase (EC 2.4.1.227), encoded by 575597_._3_._peg_._260.
- ATP + NH3 + Undecaprenyl-diphospho-N-acetylmuramoyl-(N-acetylglucosamine)-L-alanyl-gamma-D-glutamyl-L-lysyl-D-alanyl-D-alanine => ADP + Phosphate + H+ + Undecaprenyl-diphospho-N-acetylmuramoyl-(N-acetylglucosamine)-L-alanyl-D-isoglutaminyl-L-lysyl-D-alanyl-D-alanine in the cytosol. Undecaprenyl-diphospho-N-acetylmuramoyl-(N-acetylglucosamine)-L-alanyl-gamma-D-glutamyl-L-lysyl-D-alanyl-D-alanine:ammonia ligase (ADP-forming) (EC 6.3.5.-), encoded by 575597_._3_._peg_._1640.

Genes: 575597_._3_._peg_._260, 575597_._3_._peg_._258, 575597_._3_._peg_._1646, 575597_._3_._peg_._1640